Intestinimonas_butyriciproducens_ER1_SEED_model (LuisSoares/MMinte): Peptidoglycan biosynthesis
Organism: Intestinimonas butyriciproducens
7 reactions and 5 genes.
The model file names no subsystems; reactions are grouped by the subsystem or pathway that their identifiers have in BiGG, VMH, KEGG or MetaCyc, so a group may be only a fragment of its pathway.

reaction | equation | compartment | EC | gene rule | PMID
rxn02009_c0: UDP N acetylmuramoyl L alanyl D glutamate L lysine gamma ligase ADP forming | ATP + L-Lysine + UDP-N-acetylmuramoyl-L-alanyl-D-glutamate ⇌ ADP + Phosphate + H+ + UDP-N-acetylmuramoyl-L-alanyl-D-glutamyl-L-lysine | cytosol_0 | 6.3.2.7 | fig|1297617.3.peg.246 | -
rxn03901_c0: Undecaprenyl-diphosphate phosphohydrolase | H2O + Bactoprenyl diphosphate → Phosphate + 2 H+ + Undecaprenylphosphate | cytosol_0 | 3.6.1.27 | fig|1297617.3.peg.686 | -
rxn03903_c0: UDPMurAcoyl L Ala D gamma Glu L Lys D Ala D Ala undecaprenyl phosphate phospho N acetylmuramoyl pentapeptide transferase | Undecaprenylphosphate + UDPMurAc(oyl-L-Ala-D-gamma-Glu-L-Lys-D-Ala-D-Ala) ⇌ UMP + MurAc(oyl-L-Ala-D-gamma-Glu-L-Lys-D-Ala-D-Ala)-diphospho- undecaprenol | cytosol_0 | 2.7.8.13 | fig|1297617.3.peg.54 | -
rxn03904_c0: UDP N acetylmuramoyl L alanyl gamma D glutamyl meso 2 6 diaminopimeloyl D alanyl D alanine undecaprenyl phosphate phospho N acetylmuramoyl pentapeptide transferase | Undecaprenylphosphate + UDP-N-acetylmuramoyl-L-alanyl-D-glutamyl-6-carboxy-L-lysyl-D-alanyl- D-alanine ⇌ UMP + Undecaprenyl-diphospho-N-acetylmuramoyl-L-alanyl-D-glutamyl-meso-2-6-diaminopimeloyl-D-alanyl-D-alanine | cytosol_0 | 2.7.8.13 | fig|1297617.3.peg.54 | -
rxn03408_c0: UDP N acetyl D glucosamine undecaprenyl diphospho N acetylmuramoyl L alanyl gamma D glutamyl meso 2 6 diaminopimeloyl D alanyl D alanine 4 beta N acetylglucosaminlytransferase | UDP-N-acetylglucosamine + Undecaprenyl-diphospho-N-acetylmuramoyl-L-alanyl-D-glutamyl-meso-2-6-diaminopimeloyl-D-alanyl-D-alanine ⇌ UDP + Undecaprenyl-diphospho-N-acetylmuramoyl--N-acetylglucosamine-L-ala-D-glu-meso-2-6-diaminopimeloyl-D-ala-D-ala | cytosol_0 | 2.4.1.227 | fig|1297617.3.peg.52 | -
rxn03933_c0: UDP N acetyl D glucosamine N acetyl alpha D muramyloyl L Ala gamma D Glu L Lys D Ala D Ala diphosphoundecaprenol 4 beta N acetylglucosaminlytransferase | UDP-N-acetylglucosamine + MurAc(oyl-L-Ala-D-gamma-Glu-L-Lys-D-Ala-D-Ala)-diphospho- undecaprenol ⇌ UDP + Undecaprenyl-diphospho-N-acetylmuramoyl-(N-acetylglucosamine)-L-alanyl-gamma-D-glutamyl-L-lysyl-D-alanyl-D-alanine | cytosol_0 | 2.4.1.227 | fig|1297617.3.peg.52 | -
rxn03407_c0: Undecaprenyl diphospho N acetylmuramoyl N acetylglucosamine L alanyl gamma D glutamyl L lysyl D alanyl D alanine ammonia ligase ADP forming | ATP + NH3 + Undecaprenyl-diphospho-N-acetylmuramoyl-(N-acetylglucosamine)-L-alanyl-gamma-D-glutamyl-L-lysyl-D-alanyl-D-alanine → ADP + Phosphate + H+ + Undecaprenyl-diphospho-N-acetylmuramoyl-(N-acetylglucosamine)-L-alanyl-D-isoglutaminyl-L-lysyl-D-alanyl-D-alanine | cytosol_0 | 6.3.5.- | fig|1297617.3.peg.744 | -